One subsystem of SRR9206496.asm1 (Gibbons-Lab/2021_microbiome_course_data), a genome-scale metabolic model of an organism or community that the file does not name: 4 reactions and 7 genes.
The model file names no subsystems; reactions are grouped by the subsystem or pathway that their identifiers have in BiGG, VMH, KEGG or MetaCyc, so a group may be only a fragment of its pathway.

reaction | equation | compartment | EC | gene rule | PMID
Fatty acid biosynthesis (n-C14:1) | Dodecanoyl-ACP (n-C12:0ACP) + 2 H+ + Malonyl-[acyl-carrier protein] + NADPH => Acyl carrier protein + CO2 + H2O + NADP+ + Cis-tetradec-7-enoyl-[acyl-carrier protein] (n-C14:1) | cytosol | - | (k141_128_218 and k141_144_57 and k141_158_95 and k141_1_165 and k141_34_133) or (k141_144_57 and k141_158_95 and k141_1_165 and k141_34_133 and k141_47_168) | -
B-ketoacyl synthetase (octadecanoate) | Acetyl-CoA + 23 H+ + 8 Malonyl CoA + 16 NADPH => 8 CO2 + 9 CoA + 7 H2O + 16 NADP+ + Octadecanoate (n-C18:0) | cytosol | 2.3.1.41 | (k141_128_218 and k141_144_57 and k141_158_95 and k141_56_3) or (k141_128_218 and k141_144_57 and k141_158_95 and k141_34_133 and k141_56_3) | -
B-ketoacyl synthetase (n-C18:1) | Acetyl-CoA + 22 H+ + 8 Malonyl CoA + 15 NADPH => 8 CO2 + 9 CoA + 7 H2O + 15 NADP+ + Octadecenoate (n-C18:1) | cytosol | - | (k141_128_218 and k141_144_57 and k141_158_95 and k141_56_3) or (k141_128_218 and k141_144_57 and k141_158_95 and k141_34_133 and k141_56_3) | -
B-ketoacyl synthetase (n-C16:1) | Acetyl-CoA + 19 H+ + 7 Malonyl CoA + 13 NADPH => 7 CO2 + 8 CoA + 6 H2O + Hexadecenoate (n-C16:1) + 13 NADP+ | cytosol | - | (k141_128_218 and k141_144_57 and k141_158_95 and k141_56_3) or (k141_128_218 and k141_144_57 and k141_158_95 and k141_34_133 and k141_56_3) | -

Subsystem: Fatty acid synthesis